Purine and Pyrimidine Biosynthesis in Gilliamella apicola
Subsystem of Gilliamella_apicola_wkB1GF (mSoraya/microbial_interactions), a genome-scale metabolic model of Gilliamella apicola. It holds 22 reactions and 18 genes.
The model file names no subsystems; reactions are grouped by the subsystem or pathway that their identifiers have in BiGG, VMH, KEGG or MetaCyc, so a group may be only a fragment of its pathway.

reaction | equation | compartment | EC | gene rule | PMID
ADSS: Adenylosuccinate synthase | L-Aspartate + GTP + IMP → N6-(1,2-Dicarboxyethyl)-AMP + GDP + 2 H+ + Phosphate | cytosol | 6.3.4.4 | GAPWK_RS00120 | -
ADSL1r: Adenylsuccinate lyase | N6-(1,2-Dicarboxyethyl)-AMP ⇌ AMP + Fumarate | cytosol | 4.3.2.2 | purB or purB | -
ADSL2r: Adenylosuccinate lyase | (S)-2-[5-Amino-1-(5-phospho-D-ribosyl)imidazole-4-carboxamido]succinate ⇌ 5-Amino-1-(5-Phospho-D-ribosyl)imidazole-4-carboxamide + Fumarate | cytosol | 4.3.2.2 | purB or purB | -
AICART: Phosphoribosylaminoimidazolecarboxamide formyltransferase | 10-Formyltetrahydrofolate + 5-Amino-1-(5-Phospho-D-ribosyl)imidazole-4-carboxamide ⇌ 5-Formamido-1-(5-phospho-D-ribosyl)imidazole-4-carboxamide + 5,6,7,8-Tetrahydrofolate | cytosol | 2.1.2.3 | purH | -
IMPC: IMP cyclohydrolase | H2O + IMP ⇌ 5-Formamido-1-(5-phospho-D-ribosyl)imidazole-4-carboxamide | cytosol | 3.5.4.10 | purH | -
AIRC3: Phosphoribosylaminoimidazole carboxylase (mutase rxn) | 5-amino-1-(5-phospho-D-ribosyl)imidazole-4-carboxylate ⇌ 5-phosphoribosyl-5-carboxyaminoimidazole | cytosol | 5.4.99.18 | purE | -
ASPCT: Aspartate carbamoyltransferase | L-Aspartate + Carbamoyl phosphate → N-Carbamoyl-L-aspartate + H+ + Phosphate | cytosol | 2.1.3.2 | - | -
DHORTS: Dihydroorotase | (S)-Dihydroorotate + H2O ⇌ N-Carbamoyl-L-aspartate + H+ | cytosol | 3.5.2.3 | - | -
CTPS2: CTP synthase (glutamine) | ATP + L-Glutamine + H2O + UTP → ADP + CTP + L-Glutamate + 2 H+ + Phosphate | cytosol | 6.3.4.2 | pyrG | -
DHORDi: Dihydoorotic acid dehydrogenase  irreversible | (S)-Dihydroorotate + O2 → Hydrogen peroxide + Orotate | cytosol | 1.3.99.11 | GAPWK_RS07340 | -
ORPT: Orotate phosphoribosyltransferase | Orotidine 5'-phosphate + Diphosphate ⇌ Orotate + 5-Phospho-alpha-D-ribose 1-diphosphate | cytosol | 2.4.2.10 | pyrE | -
GLUPRT: Glutamine phosphoribosyldiphosphate amidotransferase | L-Glutamine + H2O + 5-Phospho-alpha-D-ribose 1-diphosphate → L-Glutamate + Diphosphate + 5-Phospho-beta-D-ribosylamine | cytosol | 2.4.2.14 | purF | -
PRAGSr: Phosphoribosylglycinamide synthase | ATP + Glycine + 5-Phospho-beta-D-ribosylamine ⇌ ADP + N1-(5-Phospho-D-ribosyl)glycinamide + H+ + Phosphate | cytosol | 6.3.4.13 | purD | -
GART: GAR transformylase-T | ATP + Formate + N1-(5-Phospho-D-ribosyl)glycinamide → ADP + N2-Formyl-N1-(5-phospho-D-ribosyl)glycinamide + H+ + Phosphate | cytosol | 2.1.2.- | purT | -
PRFGS: Phosphoribosylformylglycinamidine synthase | ATP + N2-Formyl-N1-(5-phospho-D-ribosyl)glycinamide + L-Glutamine + H2O → ADP + 2-(Formamido)-N1-(5-phospho-D-ribosyl)acetamidine + L-Glutamate + H+ + Phosphate | cytosol | 6.3.5.3 | purL | -
PRAIS: Phosphoribosylaminoimidazole synthase | ATP + 2-(Formamido)-N1-(5-phospho-D-ribosyl)acetamidine → ADP + 5-amino-1-(5-phospho-D-ribosyl)imidazole + 2 H+ + Phosphate | cytosol | 6.3.3.1 | purM | -
AIRC2: Phosphoribosylaminoimidazole carboxylase | 5-amino-1-(5-phospho-D-ribosyl)imidazole + ATP + Bicarbonate → 5-phosphoribosyl-5-carboxyaminoimidazole + ADP + H+ + Phosphate | cytosol | 6.3.4.18 | purK | -
IMPD: IMP dehydrogenase | H2O + IMP + NAD+ → H+ + NADH + Xanthosine 5'-phosphate | cytosol | 1.1.1.205 | guaB | -
GMPS: GMP synthase | ATP + Ammonium + Xanthosine 5'-phosphate → AMP + GMP + 2 H+ + Diphosphate | cytosol | 6.3.5.2 | GAPWK_RS00390 | -
GMPS2: GMP synthase | ATP + L-Glutamine + H2O + Xanthosine 5'-phosphate → AMP + L-Glutamate + GMP + 2 H+ + Diphosphate | cytosol | 6.3.5.2 | GAPWK_RS00390 or guaA | -
OMPDC: Orotidine-5'-phosphate decarboxylase | H+ + Orotidine 5'-phosphate → CO2 + UMP | cytosol | 4.1.1.23 | pyrF | -
PRASCSi: Phosphoribosylaminoimidazolesuccinocarboxamide synthase | 5-amino-1-(5-phospho-D-ribosyl)imidazole-4-carboxylate + L-Aspartate + ATP → (S)-2-[5-Amino-1-(5-phospho-D-ribosyl)imidazole-4-carboxamido]succinate + ADP + H+ + Phosphate | cytosol | 6.3.2.6 | purC | -